One subsystem of AGORA2 Escherichia coli KTE21, a genome-scale metabolic model of Escherichia coli KTE21, version 2.01: 9 reactions and 9 genes.

1. 1-Phosphatidyl-1D-Myo-Inositol-3, 4-Bisphosphate 4-Phosphohydrolase, EC 3.1.3.66
   H2O + 1-phosphatidyl-1D-myo-inositol 3,4-bisphosphate(5-) → 1-phosphatidyl-1D-myo-inositol 3-phosphate(3-) + phosphate  (cytosol)
   Genes: WE9_RS07030

2. Inositol-1, 4, 5-Trisphosphate 3-Kinase
   ATP + 1D-myo-inositol 1,4,5-trisphosphate(6-) → ADP + H+ + 1D-myo-inositol 1,3,4,5-tetrakisphosphate(8-)  (cytosol)
   Genes: WE9_RS04495 or WP_000570527.1

3. Myo-Inositol 1-Phosphatase, EC 3.1.3.25
   H2O + 1D-myo-inositol 1-phosphate(2-) → myo-inositol + phosphate  (cytosol)
   Genes: WE9_RS18605

4. Inositol-3, 4-Bisphosphate 4-Phosphatase, EC 3.1.3.66
   H2O + 1D-myo-Inositol 3,4-bisphosphate → 1D-myo-inositol 3-phosphate(2-) + phosphate  (cytosol)
   Genes: WE9_RS07030

5. Myo-Inositol 3-Phosphatase, EC 3.1.3.25
   H2O + 1D-myo-inositol 3-phosphate(2-) → myo-inositol + phosphate  (cytosol)
   Genes: WE9_RS18605

6. Myo-Inositol 4-Phosphatase, EC 3.1.3.25
   H2O + 1D-myo-inositol 4-phosphate(2-) → myo-inositol + phosphate  (cytosol)
   Genes: WE9_RS18605

7. myo-Inositol-hexakisphosphate 6-phosphohydrolase
   H2O + myo-inositol hexakisphosphate(12-) ⇌ myo-inositol 1,3,4,5,6-pentakisphosphate(10-) + phosphate  (cytosol)
   Genes: WE9_RS25075 or WP_001132955.1

8. Phosphatidylinositol-3,4,5-trisphosphate 3-phosphohydrolase
   H2O + 1-phosphatidyl-1D-myo-inositol 3,4,5-trisphosphate(7-) ⇌ phosphatidylinositol 4,5-bisphosphate + phosphate  (cytosol)
   Genes: WP_000491495.1

9. ATP:1-phosphatidyl-1D-myo-inositol-4-phosphate 5-phosphotransferase
   ATP + 1-phosphatidyl-1D-myo-inositol 4-phosphate(3-) ⇌ ADP + H+ + phosphatidylinositol 4,5-bisphosphate  (cytosol)
   Genes: WP_000818618.1 or WP_000193393.1

Subsystem: Inositol phosphate metabolism